NL_bin_18_pep (JianfengLiu1/Biohydrogen_GEMs_iMeta): Carbohydrate Metabolism
Organism: an organism or community that the file does not name
3 reactions and 1 gene.
The model file names no subsystems; reactions are grouped by the subsystem or pathway that their identifiers have in BiGG, VMH, KEGG or MetaCyc, so a group may be only a fragment of its pathway.

reaction | equation | compartment | EC | gene rule | PMID
GNK_1: Gluconokinase | ATP + D-Gluconate => 6-Phospho-D-gluconate + ADP + H+ | cytosol | - | - | -
HEX1_1: Hexokinase (D-glucose:ATP) | ATP + D-Glucose => ADP + D-Glucose 6-phosphate + H+ | cytosol | - | - | -
PGLYCP_1: Phosphoglycolate phosphatase | 2-Phosphoglycolate + H2O => Glycolate + Phosphate | cytosol | - | NL_bin_18_GM000650 | -